# Steroid degradation - Saccharolobus islandicus Y.N.15.51
KEGG pathway sin00984
Organism: Saccharolobus islandicus Y.N.15.51 (Prokaryotes > Archaea > Thermoproteota > Saccharolobus)
The steps and any description are KEGG's general ones. This genome's genes are matched to them by orthology.
Class: Metabolism > Xenobiotics biodegradation and metabolism

[Reactions]
  3-[(3aS,4S,5R,7aS)-5-Hydroxy-7a-methyl-1-oxooctahydro-1H-inden-4-yl]-3-oxopropanoyl-CoA => Acetyl-CoA + (3aS,4S,5R,7aS)-5-Hydroxy-7a-methyl-1-oxooctahydro-1H-indene-4-carboxyl-CoA. 3-[(3aS,4S,5R,7aS)-5-Hydroxy-7a-methyl-1-oxooctahydro-1H-inden-4-yl]-3-oxopropanoyl-CoA + CoA <=> (3aS,4S,5R,7aS)-5-Hydroxy-7a-methyl-1-oxooctahydro-1H-indene-4-carboxyl-CoA + Acetyl-CoA (R13479, EC 2.3.1.16). Catalysed by acetyl-CoA acyltransferase: YN1551_2896.
  9-Carboxy-6-methyl-3,7-dioxononanoyl-CoA => Acetyl-CoA + 7-Carboxy-4-methyl-5-oxoheptanoyl-CoA. 9-Carboxy-6-methyl-3,7-dioxononanoyl-CoA + CoA <=> 7-Carboxy-4-methyl-5-oxoheptanoyl-CoA + Acetyl-CoA (R13483, EC 2.3.1.16). Catalysed by acetyl-CoA acyltransferase: YN1551_2896.
  3,24-Dioxocholest-4-en-26-oyl-CoA => Propanoyl-CoA + 3-Oxochol-4-en-24-oyl-CoA. 3,24-Dioxocholest-4-en-26-oyl-CoA + CoA <=> 3-Oxochol-4-en-24-oyl-CoA + Propanoyl-CoA (R13467, EC 2.3.1.16). Catalysed by acetyl-CoA acyltransferase: YN1551_2896.
  3,22-Dioxochol-4-en-24-oyl-CoA => Acetyl-CoA + 3-Oxopregnene-20-carboxyl-CoA. 3,22-Dioxochol-4-en-24-oyl-CoA + CoA <=> 3-Oxopregnene-20-carboxyl-CoA + Acetyl-CoA (R13471, EC 2.3.1.16). Catalysed by acetyl-CoA acyltransferase: YN1551_2896.
